Pentose phosphate pathway in Escherichia coli KTE236
Subsystem of AGORA2 Escherichia coli KTE236, a genome-scale metabolic model of Escherichia coli KTE236, version 2.01. It holds 30 reactions and 46 genes.

1. 5-dehydro-D-gluconate reductase (5DGLCNR), EC 1.1.1.69
   5-Dehydro-D-gluconate + H+ + NADPH ⇌ D-gluconate + NADP+  (cytosol)
   Genes: A197_RS21900 or (WP_000345753.1 or WP_000998698.1)

2. Gluconate dehydratase (GLCND), EC 4.2.1.39
   D-gluconate → 2-Dehydro-3-deoxy-D-gluconate + H2O  (cytosol)
   Genes: WP_001273738.1

3. gluconokinase (GNK), EC 2.7.1.12
   ATP + D-gluconate → 6-Phospho-D-gluconate + ADP + H+  (cytosol)
   Genes: (WP_000108330.1 or A197_RS21890 or A197_RS02540) or (WP_000108330.1 or A197_RS02540 or A197_RS21890)

4. 6-phosphogluconate dehydratase (EDD), EC 4.2.1.12
   6-Phospho-D-gluconate → 2-Dehydro-3-deoxy-D-gluconate 6-phosphate + H2O  (cytosol)
   Genes: 1181780.3.2013_2.peg

5. 2-dehydro-3-deoxy-phosphogluconate aldolase (EDA), EC 4.1.2.14
   2-Dehydro-3-deoxy-D-gluconate 6-phosphate → Glyceraldehyde 3-phosphate + Pyruvate  (cytosol)

6. 2-Deoxy-D-ribose-5-phosphate acetaldehyde-lyase (DRPAr), EC 4.1.2.4
   2-deoxy-D-ribose 5-phosphate(2-) ⇌ Acetaldehyde + Glyceraldehyde 3-phosphate  (cytosol)
   Genes: A197_RS21145

7. Transaldolase (TALA), EC 2.2.1.2
   Glyceraldehyde 3-phosphate + Sedoheptulose 7-phosphate ⇌ D-Erythrose 4-phosphate + D-Fructose 6-phosphate  (cytosol)
   Genes: 1181780.3.2710_41.peg or 1181780.3.4531_41.peg or 1181780.3.5083_41.peg or 1181780.3.817_41.peg

8. Sedoheptulose 1,7-bisphosphate D-glyceraldehyde-3-phosphate-lyase (FBA3), EC 4.1.2.13
   Sedoheptulose 1,7-bisphosphate ⇌ Dihydroxyacetone phosphate + D-Erythrose 4-phosphate  (cytosol)
   Genes: A197_RS05435 or A197_RS09670 or WP_000440775.1

9. Transketolase (TKT2), EC 2.2.1.1
   D-Erythrose 4-phosphate + D-xylulose 5-phosphate(2-) ⇌ D-Fructose 6-phosphate + Glyceraldehyde 3-phosphate  (cytosol)
   Genes: 1181780.3.2711_42.peg or 1181780.3.3259_42.peg

10. D-xylulose-5-phosphate:thiamin diphosphate glycolaldehydetransferase (TDPGAT)
   H+ + Thiamine diphosphate + D-xylulose 5-phosphate(2-) ⇌ alpha,beta-Dihydroxyethyl-ThDP + Glyceraldehyde 3-phosphate  (cytosol)
   Genes: WP_000006815.1

11. Transketolase (TKT1), EC 2.2.1.1
   alpha-D-Ribose 5-phosphate + D-xylulose 5-phosphate(2-) ⇌ Glyceraldehyde 3-phosphate + Sedoheptulose 7-phosphate  (cytosol)
   Genes: 1181780.3.2711_42.peg or 1181780.3.3259_42.peg

12. ATPSedoheptulose 7-phosphate 1-phosphotransferase (PFK_3), EC 2.7.1.11
   ATP + Sedoheptulose 7-phosphate → ADP + H+ + Sedoheptulose 1,7-bisphosphate  (cytosol)
   Genes: A197_RS23735

13. Phosphogluconate Dehydrogenase (GND), EC 1.1.1.351, 1.1.1.44
   6-Phospho-D-gluconate + NADP+ → CO2 + NADPH + D-ribulose 5-phosphate(2-)  (cytosol)
   Genes: 1181780.3.2291_18.peg

14. Ribulose 5-Phosphate 3-Epimerase (RPE), EC 5.1.3.1
   D-ribulose 5-phosphate(2-) ⇌ D-xylulose 5-phosphate(2-)  (cytosol)
   Genes: A197_RS02820 or WP_000816280.1

15. Ribose-5-Phosphate Isomerase (RPI), EC 5.3.1.6
   alpha-D-Ribose 5-phosphate ⇌ D-ribulose 5-phosphate(2-)  (cytosol)
   Genes: 1181780.3.4689_40.peg

16. Deoxyribokinase (DRBK), EC 2.7.1.15
   ATP + 2-deoxy-D-ribose → 2-deoxy-D-ribose 5-phosphate(2-) + ADP + H+  (cytosol)
   Genes: WP_001521800.1 or WP_001551941.1 or A197_RS00480

17. 2-Deoxy-D-Ribose 1-Phosphate 1, 5-Phosphomutase Ec:5.4.2.7 (r0570)
   2-Deoxy-D-ribose 1-phosphate ⇌ 2-deoxy-D-ribose 5-phosphate(2-)  (cytosol)
   Genes: (WP_000816471.1 or A197_RS21135 or WP_001551748.1) or A197_RS22495

18. glucose 6-phosphate dehydrogenase (G6PDH2)
   D-Glucose 6-phosphate + NADP+ → 6-phospho-D-glucono-1,5-lactone + H+ + NADPH  (cytosol)
   Genes: A197_RS11260 or WP_000301727.1

19. 6-Phosphogluconolactonase (PGL), EC 3.1.1.31
   6-phospho-D-glucono-1,5-lactone + H2O → 6-Phospho-D-gluconate + H+  (cytosol)
   Genes: 1181780.3.718_32.peg

20. Glucose dehydrogenase (ubiquinone-8 as acceptor), periplasmatic (GLCDepp)
   D-glucose [periplasm] + H2O [periplasm] + Ubiquinone-8 [cytosol] → D-gluconate [periplasm] + H+ [periplasm] + Ubiquinol-8 [cytosol]

21. D-glucose:ubiquinone oxidoreductase (GLUORi)
   D-glucose + Ubiquinone-8 → Gluconolactone + Ubiquinol-8  (cytosol)
   Genes: WP_001306211.1

22. ATP:Sedoheptulose 1-Phosphotransferase (HMR_9800), EC 2.7.1.3
   Sedoheptulose + ATP ⇌ Sedoheptulose 1-phosphate + ADP + H+  (cytosol)
   Genes: A197_RS23355

23. L-idonate 5-dehydrogenase (IDOND), EC 1.1.1.264
   5-Dehydro-D-gluconate + H+ + NADH ⇌ L-Idonate + NAD+  (cytosol)
   Genes: (WP_001197412.1 or A197_RS21895) or (A197_RS21895 or WP_001197412.1)

24. L-indonate 5-dehydrogenase (NADP) (IDOND2), EC 1.1.1.264
   5-Dehydro-D-gluconate + H+ + NADPH → L-Idonate + NADP+  (cytosol)
   Genes: (WP_001197412.1 or A197_RS21895) or (WP_001197412.1 or A197_RS21895)

25. Phosphopentomutase (PPM), EC 5.4.2.-, 5.4.2.2, 5.4.2.7
   alpha-D-Ribose 1-phosphate ⇌ alpha-D-Ribose 5-phosphate  (cytosol)
   Genes: (A197_RS21135 or WP_000816471.1 or WP_001551748.1) or A197_RS22495

26. Phosphoribosylpyrophosphate Synthetase (PRPPS), EC 2.7.6.1
   ATP + alpha-D-Ribose 5-phosphate ⇌ AMP + H+ + 5-Phospho-alpha-D-ribose 1-diphosphate  (cytosol)
   Genes: (WP_001298109.1 or A197_RS14780) or WP_001551562.1

27. Ribokinase (RBK), EC 2.7.1.15
   ATP + D-ribose → ADP + H+ + alpha-D-Ribose 5-phosphate  (cytosol)
   Genes: A197_RS00480 or WP_001551941.1 or WP_001521800.1

28. D-Ribulokinase (RBK_D), EC 2.7.1.47
   ATP + D-ribulose → ADP + H+ + D-ribulose 5-phosphate(2-)  (cytosol)
   Genes: (A197_RS20710 or WP_000951847.1) or (A197_RS09635 or WP_001551337.1)

29. L-ribulokinase (L-ribulose) (RBK_L1), EC 2.7.1.16
   ATP + L-Ribulose → ADP + H+ + L-Ribulose 5-phosphate  (cytosol)
   Genes: A197_RS20710 or WP_000951847.1

30. Xylulokinase (XYLK), EC 2.7.1.17
   ATP + D-xylulose → ADP + H+ + D-xylulose 5-phosphate(2-)  (cytosol)
   Genes: A197_RS01835